Citric Acid Cycle in Microbacterium aurantiacum
Subsystem of KBase model GCF_001652465.1, a genome-scale metabolic model of Microbacterium aurantiacum. It holds 3 reactions and 5 genes.
The model file names no subsystems; reactions are grouped by the subsystem or pathway that their identifiers have in BiGG, VMH, KEGG or MetaCyc, so a group may be only a fragment of its pathway.

1. fumarate reductase (rxn08528_c0), EC 1.3.99.1
   Fumarate + 2-Demethylmenaquinol 8 <=> Succinate + 2-Demethylmenaquinone 8  (cytosol)
   Genes: A8L33_RS07170 or (A8L33_RS07180 and A8L33_RS07175) or (A8L33_RS07170 and A8L33_RS07165)

2. fumarate reductase (rxn08527_c0), EC 1.3.99.1
   Fumarate + Menaquinol 8 <=> Succinate + Menaquinone 8  (cytosol)
   Genes: A8L33_RS07170 or (A8L33_RS07180 and A8L33_RS07175) or (A8L33_RS07170 and A8L33_RS07165)

3. Malate dehydrogenase (menaquinone 8 as acceptor) (rxn08901_c0), EC 1.1.99.16
   L-Malate + Menaquinone 8 => Oxaloacetate + Menaquinol 8  (cytosol)
   Genes: A8L33_RS13850

Genes: A8L33_RS07170, A8L33_RS07180, A8L33_RS07175, A8L33_RS07165, A8L33_RS13850